Fatty Acid Degradation in an organism or community that the file does not name
Subsystem of 536231.5.PATRIC.KEGGprot.bhi (csbl/cdifficile_diet_interactions), a genome-scale metabolic model of an organism or community that the file does not name. It holds 4 reactions and 7 genes.
The model file names no subsystems; reactions are grouped by the subsystem or pathway that their identifiers have in BiGG, VMH, KEGG or MetaCyc, so a group may be only a fragment of its pathway.
Gene identifiers with a prefix, such as rim:ROI_30670, appear to be sequence matches in KEGG and can belong to other species.

- Butyryl-CoA + FAD <-> FADH2 + Crotonyl-CoA in the cytosol. Butanoyl-CoA:oxygen 2-oxidoreductase (EC 1.3.3.6, 1.3.8.1, 1.3.99.-), encoded by rim:ROI_30670 or fnu:FN1424.
- Crotonyl-CoA + H2O <-> (S)-3-Hydroxybutyryl-CoA in the cytosol. Probable Enoyl-Coa Hydratase/Isomerase (EC 4.2.1.-, 4.2.1.17, 4.2.1.55), encoded by rix:RO1_21290 or pir:VN12_13235.
- 1-Alcohol + NAD <-> RCHO + NADH + H+ in the cytosol. primary_alcohol:NAD+ oxidoreductase (EC 1.1.1.1, 1.1.1.71), encoded by sgp:SpiGrapes_1472.
- 2 Acetyl-CoA <-> CoA + Acetoacetyl-CoA in the cytosol. Acetyl-Coa C-Acyltransferase, Putative / 3-Ketoacyl-Coa Thiolase, Putative (EC 2.3.1.9), encoded by rim:ROI_30650 or mev:Metev_2248.

Genes: rix:RO1_21290, pir:VN12_13235, rim:ROI_30670, fnu:FN1424, sgp:SpiGrapes_1472, rim:ROI_30650, mev:Metev_2248